De Novo Triacylglycerol Biosynthesis TG(22:5(4Z,7Z,10Z,13Z,16Z)/16:0/18:3(9Z,12Z,15Z)) (SMP0025451, PW026326)

Organism: Homo sapiens
Category: Metabolic

Summary:
A triglyceride (TG, triacylglycerol, TAG, or triacylglyceride) is an ester derived from glycerol and three fatty acids. Triglycerides are the main constituents of body fat in humans and other animals, as well as vegetable fat. They are also present in the blood to enable the bidirectional transference of adipose fat and blood glucose from the liver, and are a major component of human skin oils. (Wikipedia) De novo biosynthesis of triglycerides is also known as the phosphatidic acid pathway, and it is mainly associated with the liver and adipose tissue. All membrane-localized enzymes are coloured dark green in the image. First, dihydroxyacetone phosphate (or glycerone phosphate) from glycolysis is used by the cytosolic enzyme glycerol-3-phosphate dehydrogenase [NAD(+)] to synthesize sn-glycerol 3-phosphate. Second, the mitochondrial outer membrane enzyme glycerol-3-phosphate acyltransferase esterifies an acyl-group to the sn-1 position of sn-glycerol 3-phosphate to form 1-acyl-sn-glycerol 3-phosphate (lysophosphatidic acid or LPA). The next three steps are localized to the endoplasmic reticulum membrane. The enzyme 1-acyl-sn-glycerol-3-phosphate acyltransferase converts LPA into phosphatidic acid (1,2-diacyl-sn-glycerol 3-phosphate) by esterifying an acyl-group to the sn-2 position of the glycerol backbone. Next, magnesium-dependent phosphatidate phosphatase catalyzes the conversion of phosphatidic acid into diacylglycerol. Last, the enzyme diacylglycerol O-acyltransferase synthesizes triacylglycerol from diacylglycerol and a fatty acyl-CoA.

Proteins:
Glycerol-3-phosphate acyltransferase 1, mitochondrial (GPAM, Q9HCL2); Glycerol-3-phosphate dehydrogenase [NAD(+)], cytoplasmic (GPD1, P21695); 1-acyl-sn-glycerol-3-phosphate acyltransferase alpha (AGPAT1, Q99943); Diacylglycerol O-acyltransferase 1 (DGAT1, O75907); Phosphatidate phosphatase LPIN1 (LPIN1, Q14693)

Metabolites:
Coenzyme A; DG(22:5(4Z,7Z,10Z,13Z,16Z)/16:0/0:0); Dihydroxyacetone phosphate; Glycerol 3-phosphate; Hydrogen Ion; LPA(22:5(4Z,7Z,10Z,13Z,16Z)/0:0); NAD; NADH; Osbondoyl-CoA; PA(22:5(4Z,7Z,10Z,13Z,16Z)/16:0); Palmityl-CoA; Phosphate; TG(22:5(4Z,7Z,10Z,13Z,16Z)/16:0/18:3(9Z,12Z,15Z)); Water; alpha-Linolenoyl-CoA

Reactions:
1. NADH + Dihydroxyacetone phosphate + Hydrogen Ion => NAD + Glycerol 3-phosphate; catalyst: Glycerol-3-phosphate dehydrogenase [NAD(+)], cytoplasmic (GPD1)
2. Osbondoyl-CoA + Glycerol 3-phosphate => Coenzyme A + LPA(22:5(4Z,7Z,10Z,13Z,16Z)/0:0); catalyst: Glycerol-3-phosphate acyltransferase 1, mitochondrial (GPAM)
3. Palmityl-CoA + LPA(22:5(4Z,7Z,10Z,13Z,16Z)/0:0) => Coenzyme A + PA(22:5(4Z,7Z,10Z,13Z,16Z)/16:0); catalyst: 1-acyl-sn-glycerol-3-phosphate acyltransferase alpha (AGPAT1)
4. Water + PA(22:5(4Z,7Z,10Z,13Z,16Z)/16:0) => DG(22:5(4Z,7Z,10Z,13Z,16Z)/16:0/0:0) + Phosphate; catalyst: Phosphatidate phosphatase LPIN1 (LPIN1)
5. alpha-Linolenoyl-CoA + DG(22:5(4Z,7Z,10Z,13Z,16Z)/16:0/0:0) => Coenzyme A + TG(22:5(4Z,7Z,10Z,13Z,16Z)/16:0/18:3(9Z,12Z,15Z)); catalyst: Diacylglycerol O-acyltransferase 1 (DGAT1)

Linked pathways:
Glycolysis via Dihydroxyacetone phosphate

References:
PMID 18238778, PMID 21873652, PMID 16214399, PMID 8944226, PMID 24549054, PMID 7772607, PMID 14702039, PMID 17974005